One subsystem of 315405.0 (lanl/friendlyNets), a genome-scale metabolic model of Streptococcus gallolyticus: 9 reactions and 7 genes.
The model file names no subsystems; reactions are grouped by the subsystem or pathway that their identifiers have in BiGG, VMH, KEGG or MetaCyc, so a group may be only a fragment of its pathway.

1. 5-methyltetrahydrofolate:NADP+ oxidoreductase, EC 1.5.1.20
   5-Methyltetrahydrofolate + NADP <-> 5-10-Methylenetetrahydrofolate + NADPH + H+  (cytosol)
   Genes: QIX74581.1

2. 5,10-methylenetetrahydrofolate:NADP+ oxidoreductase, EC 1.5.1.5
   NADP + 5-10-Methylenetetrahydrofolate <-> 5-10-Methenyltetrahydrofolate + NADPH  (cytosol)
   Genes: QIX73916.1

3. 5,10-Methenyltetrahydrofolate 5-hydrolase(decyclizing), EC 3.5.4.9
   H2O + 5-10-Methenyltetrahydrofolate <-> H+ + 10-Formyltetrahydrofolate  (cytosol)
   Genes: QIX73916.1

4. rxn03005, EC 2.1.2.2
   N-Formyl-GAR + 2 H+ + Tetrahydrofolate <-> GAR + H2O + 5-10-Methenyltetrahydrofolate  (cytosol)
   Genes: QIX73481.1

5. S-Aminomethyldihydrolipoylprotein:(6S)-tetrahydrofolate aminomethyltransferase (ammonia-forming), EC 2.1.2.10
   H2O + 5-10-Methenyltetrahydrofolate <-> H+ + 5-Formyltetrahydrofolate  (cytosol)
   Genes: QIX74273.1

6. 5-Formyltetrahydrofolate cyclo-ligase (ADP-forming), EC 6.3.3.2
   5-Formyltetrahydrofolate + ATP -> ADP + Phosphate + 5-10-Methenyltetrahydrofolate  (cytosol)
   Genes: QIX73315.1

7. Formate:tetrahydrofolate ligase (ADP-forming), EC 6.3.4.3
   ATP + Formate + Tetrahydrofolate -> ADP + Phosphate + 10-Formyltetrahydrofolate  (cytosol)
   Genes: QIX74349.1

8. 5,6,7,8-Tetrahydrofolate:NADP+ oxidoreductase, EC 1.5.1.3
   NADP + Tetrahydrofolate <-> NADPH + H+ + Dihydrofolate  (cytosol)
   Genes: QIX74536.1

9. Dihydrofolate:NADP+ oxidoreductase, EC 1.5.1.3
   Dihydrofolate + NADP <-> Folate + NADPH + H+  (cytosol)
   Genes: QIX74536.1

Genes: QIX74581.1, QIX73916.1, QIX73315.1, QIX74349.1, QIX73481.1, QIX74273.1, QIX74536.1

Subsystem: One carbon pool by folate